Pantoea.dispersa_22_model (LanCong07/maize): Xenobiotic tolerance
Organism: Pantoea dispersa
9 reactions and 1 gene.
The model file names no subsystems; reactions are grouped by the subsystem or pathway that their identifiers have in BiGG, VMH, KEGG or MetaCyc, so a group may be only a fragment of its pathway.

1. TNT nitroreductase 4 Hydroxylamino 2 6 dinitrotoluene
   H+ + 2 NADPH + 2 4 6 Trinitrotoluene => 4 Hydroxylamino 2 6 dinitrotoluene + H2O + 2 NADP+  (cytosol)

2. 2 4 6 dinitrotoluene meisenheimer dihydrideTNT derived hydroxylamines condensation
   4 Hydroxylamino 2 6 dinitrotoluene + 2 4 6 trinitrotoluene Meisenheimer dihydride complex => N N bis 3 5 dinitrotolyl amine + H2O + Nitrite  (cytosol)
   Genes: none (spontaneous)

3. N N bis 3 5 dinitrotolyl  amine extrusion pump
   N N bis 3 5 dinitrotolyl amine [cytosol] + H+ [periplasm] => N N bis 3 5 dinitrotolyl amine [extracellular space] + H+ [cytosol]
   Genes: bin3_SPAdes_re_assembly_contigs_fa_35

4. TNT nitroreductase 2 Hydroxylamino 4 6 dinitrotoluene
   H+ + 2 NADPH + 2 4 6 Trinitrotoluene => 2 Hydroxylamino 4 6 dinitrotoluene + H2O + 2 NADP+  (cytosol)

5. 2 4 6 dinitrotoluene meisenheimer dihydrideTNT derived hydroxylamines condensation
   2 Hydroxylamino 4 6 dinitrotoluene + 2 4 6 trinitrotoluene Meisenheimer dihydride complex => N 2 methyl 3 5 dinitrophenyl 4 methyl 3 5 dinitroaniline + H2O + Nitrite  (cytosol)
   Genes: none (spontaneous)

6. N  2 methyl 3 5 dinitrophenyl  4 methyl 3 5 dinitroaniline extrusion pump
   N 2 methyl 3 5 dinitrophenyl 4 methyl 3 5 dinitroaniline [cytosol] + H+ [periplasm] => N 2 methyl 3 5 dinitrophenyl 4 methyl 3 5 dinitroaniline [extracellular space] + H+ [cytosol]
   Genes: bin3_SPAdes_re_assembly_contigs_fa_35

7. TNT nitroreductase Meisenheimer monohydride complex forming
   H+ + NADPH + 2 2 4 6 Trinitrotoluene => NADP+ + 2 2 4 6 Trinitrotoluene Meisenheimer monohydride complex  (cytosol)

8. TNT nitroreductase Meisenheimer dihydride complex forming
   H+ + NADPH + 2 2 4 6 Trinitrotoluene Meisenheimer monohydride complex => NADP+ + 2 2 4 6 trinitrotoluene Meisenheimer dihydride complex  (cytosol)

9. 2 4 6 trinitrotoluene extrusion pump
   H+ [periplasm] + 2 4 6 Trinitrotoluene [cytosol] => H+ [cytosol] + 2 4 6 Trinitrotoluene [extracellular space]
   Genes: bin3_SPAdes_re_assembly_contigs_fa_35